One subsystem of Path2Models BMID000000140332, a genome-scale metabolic model of Rhodopseudomonas palustris (strain BisB5): 2 reactions and 3 genes.
The model assigns no subsystems; reactions are grouped by the KEGG pathway of their KEGG reaction, so a group may be only a fragment of its pathway. Arrows are two-way because the pipeline did not curate directions.

reaction | equation | compartment | EC | gene rule | PMID
FMNH2:NADP+ oxidoreductase | 2 H(+) + flavin mononucleotide + NADPH <=> FMNH2 + NADP(+) | intracellular | 1.5.1.-, 1.5.1.29, 1.5.1.38, 1.5.1.39 | MetaCyc_GHDC_400_MONOMER | -
FMNH2:NAD+ oxidoreductase | 2 H(+) + NADH(2-) + flavin mononucleotide <=> FMNH2 + NAD(+) | intracellular | 1.5.1.-, 1.5.1.29, 1.5.1.39, 1.5.1.41, 1.5.1.42 | MetaCyc_GHDC_1012_MONOMER or MetaCyc_GHDC_4125_MONOMER | -

Subsystem: Butirosin and neomycin biosynthesis